model (SysBioChalmers/EnzymeConstrained_humanModels): Protein modification
Organism: Homo sapiens
4 reactions and 140 genes.

1. HMR_7621
   arginine => [protein]-L-arginine + H+ + H2O  (cytosol)

2. HMR_7622, EC 3.5.3.15
   [protein]-L-arginine + H2O => [protein]-L-citrulline + NH3  (cytosol)
   Genes: PADI1 or PADI6

3. HMR_7617, EC 2.7.10.1, 2.7.10.2, 2.7.12.1, 2.7.12.2
   [protein]-L-tyrosine + ATP => [protein]-tyrosine-phosphate + ADP  (cytosol)
   Genes: (ERBB2 and EGFR) or (MAP2K2 and MAP2K1) or DYRK4 or FYN or CLK1 or MAP2K3 or ROS1 or STYK1 or TNK2 or MAP2K4 or TIE1 or FGFR3 or TXK or MAP2K7 or FGFR1 or TYRO3 or JAK2 or ABL1 or FLT1 or CSK or DYRK1B or TYK2 or MET or EPHB6 or TESK1 or PTK7 or TTK or CLK4 or PDGFRB or EPHA4 or DYRK2 or EPHB2 or PDGFRA or TEC or MAP2K5 or IGF1R or EPHA2 or ABL2 or DYRK3 or FER or MERTK or DYRK1A or FGFR4 or JAK1 or RYK or MST1R or LMTK2 or AXL or SPRYD3 or PBK or ROR2 or PTK2 or INSR or PEAK1 or TNK1 or YES1 or CLK2 or CLK3 or FES or CSF1R or ROR1 or EPHB4 or SRC or DDR1 or LYN or PRAG1

4. HMR_7618, EC 3.1.3.48
   [protein]-tyrosine-phosphate + H2O => [protein]-L-tyrosine + Pi  (cytosol)
   Genes: PTPRN or PTPRU or EYA2 or PTPN3 or PTPN21 or PTPN18 or PTPN23 or CDC14A or PTPRH or CDC14B or DUSP12 or SSH1 or PTPN4 or MTMR3 or CDKN3 or CDC25B or EYA1 or PTPRS or DUSP3 or PTPMT1 or DUSP16 or PTPN6 or PTP4A1 or EYA4 or EPM2A or DUSP22 or DNAJC6 or DUSP1 or DUSP4 or PTPRB or PTPN12 or STYXL1 or PTPRE or PTPRA or DUSP5 or DUSP6 or SSH2 or PTPRF or DUSP10 or ACP1 or DUSP11 or PTPRG or PTPRJ or DUSP15 or PTPN14 or PTPRK or PTPRR or PTPRN2 or DUSP2 or PTPDC1 or EYA3 or CDC25C or DUSP23 or DUSP19 or PTPN13 or CDC25A or DUSP7 or DUSP18 or PTPN9 or SSH3 or PTPRM or PTPN2 or PTPN11 or PTP4A2 or PTP4A3 or DUSP28 or PTPN1 or CHMP4A or TPTE or DUSP14